One subsystem of model_saz_final (SophiaSantos/DesignOptimizationMicrobialCommunities), a genome-scale metabolic model of an organism or community that the file does not name: 37 reactions and 21 genes.

reaction | equation | compartment | EC | gene rule | PMID
Acetyl-CoA + Pyruvate + H2O <=> (R)-2-Methylmalate + CoA | H2O + Pyruvate + Acetyl-CoA ⇌ (R)-2-Methylmalate + CoA | cytoplasmic | 2.3.1.182 | SULAZ_1488 | -
(R)-2-Methylmalate <=> 2-Methylmaleate + H2O | (R)-2-Methylmalate ⇌ 2-Methylmaleate + H2O | cytoplasmic | 4.2.1.35 | - | -
2-Methylmaleate + H2O <=> D-erythro-3-Methylmalate | 2-Methylmaleate + H2O ⇌ D-erythro-3-Methylmalate | cytoplasmic | 4.2.1.35 | - | -
D-erythro-3-Methylmalate + NAD+ <=> 2-Oxobutanoate + CO2 + NADH + H+ | D-erythro-3-Methylmalate + NAD+ ⇌ 2-Oxobutanoate + CO2 + NADH + H+ | cytoplasmic | 1.1.1.85 | leuB | -
Pyruvate + 2-Oxobutanoate => (S)-2-Aceto-2-hydroxybutanoate + CO2 | 2-Oxobutanoate + Pyruvate → (S)-2-Aceto-2-hydroxybutanoate + CO2 | cytoplasmic | 2.2.1.6 | ilvB and ilvN | -
(S)-2-Aceto-2-hydroxybutanoate <=> (R)-3-Hydroxy-3-methyl-2-oxopentanoate | (S)-2-Aceto-2-hydroxybutanoate ⇌ (R)-3-Hydroxy-3-methyl-2-oxopentanoate | cytoplasmic | 1.1.1.86, 5.4.99.3 | ilvC | -
(R)-3-Hydroxy-3-methyl-2-oxopentanoate + NADPH + H+ <=> (R)-2,3-Dihydroxy-3-methylpentanoate + NADP+ | NADPH + (R)-3-Hydroxy-3-methyl-2-oxopentanoate + H+ ⇌ NADP+ + (R)-2,3-Dihydroxy-3-methylpentanoate | cytoplasmic | 1.1.1.86 | ilvC | -
(R)-2,3-Dihydroxy-3-methylpentanoate => (S)-3-Methyl-2-oxopentanoic acid + H2O | (R)-2,3-Dihydroxy-3-methylpentanoate → (S)-3-Methyl-2-oxopentanoic acid + H2O | cytoplasmic | 4.2.1.9 | ilvD | -
(S)-3-Methyl-2-oxopentanoic acid + L-Glutamate <=> L-Isoleucine + 2-Oxoglutarate | (S)-3-Methyl-2-oxopentanoic acid + L-Glutamate ⇌ L-Isoleucine + 2-Oxoglutarate | cytoplasmic | 2.6.1.42 | ilvE | -
N-Acetyl-L-glutamate 5-semialdehyde + L-Glutamate <=> N-Acetylornithine + 2-Oxoglutarate | N-Acetyl-L-glutamate 5-semialdehyde + L-Glutamate ⇌ N-Acetylornithine + 2-Oxoglutarate | cytoplasmic | 2.6.1.11 | argD | -
Phenylpyruvate + L-Glutamate <=> L-Phenylalanine + 2-Oxoglutarate | Phenylpyruvate + L-Glutamate ⇌ L-Phenylalanine + 2-Oxoglutarate | cytoplasmic | 2.6.1.57, 2.6.1.5, 2.6.1.1, 2.6.1.9 | SULAZ_0302 or hisC | -
2-Oxoglutarate + CO2 <=> Oxalosuccinate | CO2 + 2-Oxoglutarate ⇌ Oxalosuccinate | cytoplasmic | 1.1.1.42 | SULAZ_0526 | -
Oxalosuccinate + NADPH + H+ <=> Isocitrate + NADP+ | Oxalosuccinate + NADPH + H+ ⇌ NADP+ + Isocitrate | cytoplasmic | 1.1.1.42 | SULAZ_0526 | -
Isocitrate <=> cis-Aconitate + H2O | Isocitrate ⇌ cis-Aconitate + H2O | cytoplasmic | 4.2.1.3 | acnB | -
cis-Aconitate + H2O <=> Citrate | cis-Aconitate + H2O ⇌ Citrate | cytoplasmic | 3.6.1.45 | acnB | -
2-Oxoglutarate + CO2 + NADPH + H+ <=> Isocitrate + NADP+ | NADPH + CO2 + 2-Oxoglutarate + H+ ⇌ NADP+ + Isocitrate | cytoplasmic | 1.1.1.42 | SULAZ_0526 | -
3-Methyl-2-oxobutanoic acid + L-Glutamate <=> L-Valine + 2-Oxoglutarate | L-Glutamate + 3-Methyl-2-oxobutanoic acid ⇌ L-Valine + 2-Oxoglutarate | cytoplasmic | 2.6.1.42, 2.6.1.6 | ilvE | -
4-Methyl-2-oxopentanoate + L-Glutamate <=> L-Leucine + 2-Oxoglutarate | 4-Methyl-2-oxopentanoate + L-Glutamate ⇌ L-Leucine + 2-Oxoglutarate | cytoplasmic | 2.6.1.42, 2.6.1.6 | ilvE | -
L-Aspartate + 2-Oxoglutarate <=> Oxaloacetate + L-Glutamate | L-Aspartate + 2-Oxoglutarate ⇌ Oxaloacetate + L-Glutamate | cytoplasmic | 2.6.1.1 | SULAZ_0302 | -
N-Acetylornithine + L-Glutamate <=> L-Ornithine + N-Acetyl-L-glutamate | N-Acetylornithine + L-Glutamate ⇌ N-Acetyl-L-glutamate + L-Ornithine | cytoplasmic | 2.3.1.35 | argJ | -
ATP + N-Acetyl-L-glutamate <=> ADP + N-Acetyl-L-glutamate 5-phosphate | N-Acetyl-L-glutamate + ATP ⇌ ADP + N-Acetyl-L-glutamate 5-phosphate | cytoplasmic | 2.7.2.8 | WP_083758898 | -
N-Acetyl-L-glutamate 5-phosphate + NADPH + H+ <=> N-Acetyl-L-glutamate 5-semialdehyde + Orthophosphate + NADP+ | NADPH + N-Acetyl-L-glutamate 5-phosphate + H+ ⇌ NADP+ + N-Acetyl-L-glutamate 5-semialdehyde + Orthophosphate | cytoplasmic | 1.2.1.38 | argC | -
Acetyl-CoA + L-Glutamate <=> CoA + N-Acetyl-L-glutamate | L-Glutamate + Acetyl-CoA ⇌ N-Acetyl-L-glutamate + CoA | cytoplasmic | 2.3.1.1 | argJ or SULAZ_0231 | -
3-(4-Hydroxyphenyl)pyruvate + L-Glutamate <=> L-Tyrosine + 2-Oxoglutarate | 3-(4-Hydroxyphenyl)pyruvate + L-Glutamate ⇌ 2-Oxoglutarate + L-Tyrosine | cytoplasmic | 2.6.1.57, 2.6.1.5, 2.6.1.1, 2.6.1.9 | SULAZ_0302 or hisC | -
2 Pyruvate => (S)-2-Acetolactate + CO2 | 2 Pyruvate → (S)-2-Acetolactate + CO2 | cytoplasmic | 2.2.1.6 | ilvB and ilvN | -
(S)-2-Acetolactate + NADPH + H+ => 3-Hydroxy-3-methyl-2-oxobutanoic acid + NADP+ | NADPH + (S)-2-Acetolactate → NADP+ + 3-Hydroxy-3-methyl-2-oxobutanoic acid + H+ | cytoplasmic | 1.1.1.86, 5.4.99.3 | ilvC | -
3-Hydroxy-3-methyl-2-oxobutanoic acid + NADPH + H+ => (R)-2,3-Dihydroxy-3-methylbutanoate + NADP+ | NADPH + 3-Hydroxy-3-methyl-2-oxobutanoic acid + H+ → NADP+ + (R)-2,3-Dihydroxy-3-methylbutanoate | cytoplasmic | 1.1.1.86 | ilvC | -
(R)-2,3-Dihydroxy-3-methylbutanoate <=> 3-Methyl-2-oxobutanoic acid + H2O | (R)-2,3-Dihydroxy-3-methylbutanoate ⇌ H2O + 3-Methyl-2-oxobutanoic acid | cytoplasmic | 4.2.1.9 | ilvD | -
Acetyl-CoA + 3-Methyl-2-oxobutanoic acid + H2O => alpha-Isopropylmalate + CoA | H2O + 3-Methyl-2-oxobutanoic acid + Acetyl-CoA → CoA + alpha-Isopropylmalate | cytoplasmic | 2.3.3.13 | leuA | -
alpha-Isopropylmalate <=> (2R,3S)-3-Isopropylmalate | alpha-Isopropylmalate ⇌ (2R,3S)-3-Isopropylmalate | cytoplasmic | - | - | -
2-Isopropylmaleate + H2O <=> (2R,3S)-3-Isopropylmalate | H2O + 2-Isopropylmaleate ⇌ (2R,3S)-3-Isopropylmalate | cytoplasmic | 4.2.1.33 | leuD and leuC | -
(2R,3S)-3-Isopropylmalate + NAD+ => (2S)-2-Isopropyl-3-oxosuccinate + NADH + H+ | (2R,3S)-3-Isopropylmalate + NAD+ → (2S)-2-Isopropyl-3-oxosuccinate + NADH + H+ | cytoplasmic | 1.1.1.85 | leuB | -
(2S)-2-Isopropyl-3-oxosuccinate => 4-Methyl-2-oxopentanoate + CO2 | (2S)-2-Isopropyl-3-oxosuccinate → CO2 + 4-Methyl-2-oxopentanoate | cytoplasmic | 1.1.1.85 | leuB | -
(2R,3S)-3-Isopropylmalate + NAD+ <=> 4-Methyl-2-oxopentanoate + CO2 + NADH + H+ | (2R,3S)-3-Isopropylmalate + NAD+ ⇌ 4-Methyl-2-oxopentanoate + CO2 + NADH + H+ | cytoplasmic | 1.1.1.85 | leuB | -
alpha-Isopropylmalate <=> 2-Isopropylmaleate + H2O | alpha-Isopropylmalate ⇌ H2O + 2-Isopropylmaleate | cytoplasmic | 4.2.1.33 | leuD and leuC | -
ATP + L-Aspartate => ADP + 4-Phospho-L-aspartate | L-Aspartate + ATP → ADP + 4-Phospho-L-aspartate | cytoplasmic | 2.7.2.4 | SULAZ_1497 | -
4-Phospho-L-aspartate + NADPH + H+ <=> L-Aspartate 4-semialdehyde + Orthophosphate + NADP+ | NADPH + H+ + 4-Phospho-L-aspartate ⇌ NADP+ + L-Aspartate 4-semialdehyde + Orthophosphate | cytoplasmic | 1.2.1.11 | asd | -

Genes: leuB, ilvC, ilvB, ilvN, argD, asd, argC, acnB, ilvD, SULAZ_0302, hisC, leuD, leuC, SULAZ_0526, ilvE, WP_083758898, SULAZ_1488, SULAZ_1497, argJ, SULAZ_0231, leuA

Subsystem: 2-Oxocarboxylic acid metabolism